ABC transporters - Aeromonas hydrophila ML09-119
KEGG pathway ahy02010
Organism: Aeromonas hydrophila ML09-119 (Prokaryotes > Bacteria > other Gammaproteobacteria > Aeromonas)
Derived from the reference map by orthology, which does not show that the pathway is active here.
Class: Environmental Information Processing > Membrane transport

## Interactions and regulation (reference wiring, genes placed by orthology)
* Sulfate/Thiosulfate is linked to the complex of AHML_03115 [cysA] + AHML_03110 [cysW] + AHML_03105 [cysU] (relation type not given).
* Orthophosphate is linked to the complex of AHML_15155 [pstB] + AHML_15160 [pstA] + AHML_15165 [pstC] + AHML_06630 [pstS] (relation type not given).
* Tungstate is linked to the complex of AHML_16580 [tupC] + AHML_16575 [tupB] + AHML_16570 [tupA] (relation type not given).
* Nitrate/Nitrite/Cyanate is linked to the complex of AHML_18195 [nrtC] + AHML_18200 [nrtB] + AHML_18205 [nrtA] (relation type not given).
* Orthophosphoric monoester is linked to the complex of AHML_21975 [phnC] + AHML_21980 [phnE] + AHML_21970 [phnD] (relation type not given).
* L-Arginine is linked to the complex of AHML_03365 [artP] + AHML_03375 [artQ] + artM + AHML_03370 [artI] (relation type not given).
* Thiamine is linked to the complex of AHML_04435 [thiQ] + AHML_04440 [thiP] + AHML_04445 [thiB] (relation type not given).
* Fe3+ is linked to the complex of AHML_03350 [afuC]/AHML_10455 [afuC] + AHML_03345 [afuB]/AHML_10450 [afuB] + AHML_03340 [afuA]/AHML_10460 [afuA] (relation type not given).
* Molybdate is linked to the complex of AHML_08810 [modC] + AHML_08805 [modB] + AHML_08800 [modA] (relation type not given).
* L-Cystine is linked to the complex of AHML_14365 [tcyC] + AHML_14370 [tcyB] + AHML_14375 [tcyA] (relation type not given).
* Lipoprotein is linked to the complex of AHML_12875 [lolD] + AHML_12870 [lolC_E_F]/AHML_12880 [lolC_E_F] (relation type not given).
* Putrescine is linked to the complex of AHML_21770 [potI] + AHML_21780 [potG] + AHML_21785 [potF]/AHML_21790 [potF] + AHML_21775 [potH] (relation type not given).
* L-Arginine/L-Ornithine is linked to the complex of AHML_09245 [aotP] + AHML_09255 [aotQ] + AHML_09260 [aotM] + AHML_09250 [aotJ] (relation type not given).
* S-Methyl-L-cysteine is linked to the complex of AHML_22305 [yxeO] + AHML_22310 [yxeN] + AHML_22315 [yxeM] (relation type not given).
* Lipopolysaccharide is linked to the complex of AHML_20785 [lptB] + AHML_19680 [lptG] + AHML_19685 [lptF] (relation type not given).
* Heme is linked to the complex of AHML_07540 [ccmA] + AHML_07545 [ccmB] + AHML_07550 [ccmC] (relation type not given).
* Maltose/Maltodextrin is linked to the complex of AHML_09170 [malK] + malG + malF + malE (relation type not given).
* Betaine/Choline/L-Proline is linked to the complex of AHML_18025 [proV] + AHML_18020 [proW] + proX (relation type not given).
* Galactose oligosaccharide/Cyclomaltodextrin/Maltodextrin is linked to AHML_09170 [malK] (relation type not given).
* L-Valine/L-Leucine/L-Isoleucine is linked to the complex of AHML_00575 [livF] + livG + livM + AHML_00590 [livH] + AHML_00595 [livK] (relation type not given).
* Melibiose/Raffinose/Isomaltotriose is linked to AHML_20895 [msmE] (relation type not given).
* Mannitol/D-Sorbitol is linked to AHML_09170 [malK] (relation type not given).
* D-Methionine is linked to the complex of metN + AHML_04625 [metI] + AHML_04620 [metQ]/AHML_14230 [metQ] (relation type not given).
* Oligopeptide is linked to the complex of AHML_13850 [oppF] + AHML_13860 [oppD] + AHML_13865 [oppC] + oppB + AHML_19260 [oppA] group (AHML_19260 [oppA], AHML_13875 [oppA], AHML_12900 [oppA], AHML_15340 [oppA]) (relation type not given).
* alpha,alpha-Trehalose/Maltose is linked to AHML_09170 [malK] (relation type not given).
* Phospholipid is linked to the complex of AHML_20810 [mlaF] + AHML_20815 [mlaE] + AHML_20825 [mlaC] + AHML_20820 [mlaD] + AHML_20830 [mlaB] (relation type not given).
* Vitamin B12 is linked to the complex of AHML_14510 [btuD] + AHML_14515 [btuC] + AHML_09445 [btuF] (relation type not given).
* Coelichelin/Fe-enterobactin is linked to the complex of AHML_13120 [fagD] + AHML_13100 [fepD] + AHML_13110 [fepC] + AHML_13105 [fepG] (relation type not given).
* Fe(III)hydroxamate is linked to the complex of AHML_22270 [fhuD] + AHML_22275 [fhuB] + AHML_22265 [fhuC] (relation type not given).
* D-Glucose/D-Mannose is linked to AHML_00720 [gtsA] (relation type not given).
* Adenosine/Inosine/Uridine is linked to the complex of AHML_01095 [bmpA] + AHML_01080 [nupC] + AHML_01090 [nupA] + AHML_01085 [nupB] (relation type not given).
* Zinc cation is linked to the complex of AHML_19825 [znuC] + AHML_19830 [znuB] + AHML_19820 [znuA] (relation type not given).
* L-Arabinose is linked to the complex of araG + araH + AHML_10290 [araF] (relation type not given).
* Methyl beta-D-galactoside is linked to the complex of AHML_21595 [mglA] + AHML_21590 [mglC] + AHML_21600 [mglB] (relation type not given).
* AI-2/D-Ribose/D-Xylose is linked to the complex of AHML_11385 [rbsA] + rbsC + AHML_11375 [rbsB] (relation type not given).
* myo-Inositol is linked to the complex of AHML_14755 [iatA] + AHML_14750 [iatP] + AHML_14760 [ibpA] (relation type not given).

## Genes
* AHML_03095: sulfate-binding protein [K23163]
* AHML_03105: sulfate ABC transporter, inner membrane subunit CysT [K02046]
* AHML_03110: ABC-type sulfate transporter permease component [K02047]
* AHML_03115: sulfate/thiosulfate ABC transporter ATP-binding protein [K02045; EC 7.3.2.3]
* AHML_16570: extracellular tungstate binding protein [K05772]
* AHML_16575: molybdenum transport system permease ModB [K05773]
* AHML_16580: molybdenum transport ATP-binding protein ModC [K06857; EC 7.3.2.6]
* AHML_18205: nitrate/sulfonate/bicarbonate ABC transporter periplasmic protein [K15576]
* AHML_18200: nitrate transporter component [K15577]
* AHML_18195: nitrate transport ATP-binding protein NrtC [K15578; EC 7.3.2.4]
* AHML_08800: molybdate ABC transporter periplasmic molybdate-binding protein [K02020]
* AHML_08805: molybdate ABC transporter permease [K02018]
* AHML_08810: molybdate ABC transporter ATP-binding protein [K02017; EC 7.3.2.5]
* AHML_03340: iron binding protein FbpA [K02012]
* AHML_10460: ABC transporter substrate-binding protein [K02012]
* AHML_03345: iron(III) ABC transporter permease [K02011]
* AHML_10450: ABC transporter permease [K02011]
* AHML_03350: iron(III) ABC transporter ATP-binding protein [K02010; EC 7.2.2.7]
* AHML_10455: ferric cations import ATP-binding protein FbpC 2 [K02010; EC 7.2.2.7]
* AHML_04445: thiamin/thiamine pyrophosphate ABC transporter periplasmic thiamin/thiamine pyrophospate-binding protein [K02064]
* AHML_04440: thiamine/thiamine pyrophosphate ABC transporter permease [K02063]
* AHML_04435: thiamine ABC transporter ATP-binding protein [K02062; EC 7.6.2.15]
* AHML_21785: spermidine/putrescine ABC transporter periplasmic spermidine/putrescine-binding protein [K11073]
* AHML_21790: putrescine ABC transporter periplasmic putrescine-binding protein [K11073]
* AHML_21770: putrescine ABC transporter permease PotI [K11074]
* AHML_21775: putrescine ABC transporter permease PotH [K11075]
* AHML_21780: spermidine/putrescine ABC transporter ATPase [K11076; EC 7.6.2.16]
* proX (AHML_18015): glycine betaine transporter periplasmic subunit [K02002]
* AHML_18020: glycine betaine/L-proline ABC transporter permease [K02001]
* AHML_18025: glycine betaine/L-proline ABC transporter ATP binding protein [K02000; EC 7.6.2.9]
* malE (AHML_09155): maltose ABC transporter periplasmic protein [K10108]
* malF (AHML_09160): maltose transporter membrane protein [K10109]
* malG (AHML_09165): maltose transporter permease [K10110]
* AHML_09170: maltose/maltodextrin import ATP-binding protein MalK [K10111; EC 7.5.2.-]
* AHML_20895: sugar ABC transporter periplasmic protein [K10117]
* AHML_20825: toluene tolerance protein Ttg2D [K07323]
* AHML_20820: Mce family protein [K02067]
* AHML_20815: ABC transporter permease [K02066]
* AHML_20830: anti-anti-sigma factor family protein [K07122]
* AHML_20810: ABC transporter ATP-binding protein [K02065]
* AHML_01095: membrane lipoprotein [K07335]
* AHML_01085: ABC transporter permease [K23535]
* AHML_01080: ABC transporter permease [K23536]
* AHML_01090: ABC transporter nucleotide binding/ATPase (sugar/ribonucleotide) [K23537]
* AHML_00720: sugar ABC transporter periplasmic protein [K17315]
* AHML_11375: D-ribose transporter subunit RbsB [K10439]
* rbsC (AHML_11380): ribose ABC transporter permease protein [K10440]
* AHML_11385: D-ribose transporter ATP-binding protein [K10441; EC 7.5.2.7]
* AHML_11390: D-ribose-binding protein RbsD [K06726; EC 5.4.99.62]
* AHML_10290: arabinose ABC transporter L-arabinose-binding periplasmic protein AraF [K10537]
* araH (AHML_10300): L-arabinose transporter permease protein [K10538]
* araG (AHML_10295): L-arabinose transporter ATP-binding protein [K10539; EC 7.5.2.12]
* AHML_21600: methyl-galactoside ABC transporter galactose-binding periplasmic protein MglB [K10540]
* AHML_21590: beta-methylgalactoside transporter inner membrane protein [K10541]
* AHML_21595: galactose/methyl galaxtoside transporter ATP-binding protein [K10542; EC 7.5.2.11]
* AHML_14760: ribose transport system substrate-binding protein [K17208]
* AHML_14750: ribose transport system permease [K17209]
* AHML_14755: ribose transport system ATP-binding protein [K17210]
* AHML_06630: phosphate-binding protein [K02040]
* AHML_15165: phosphate ABC transporter permease [K02037]
* AHML_15160: phosphate ABC transporter permease [K02038]
* AHML_15155: phosphate ABC transporter ATP-binding protein [K02036; EC 7.3.2.1]
* AHML_21970: phosphonate ABC transporter periplasmic phosphonate-binding protein [K02044]
* AHML_21980: ABC-type phosphate/phosphonate transporter permease component [K02042]
* AHML_21975: phosphonate ABC transporter ATPase [K02041; EC 7.3.2.2]
* AHML_03370: arginine ABC transporter periplasmic substrate-binding protein ArtI [K09997]
* artM (AHML_03380): arginine transporter permease subunit ArtM [K09998]
* AHML_03375: arginine ABC transporter permease ArtQ [K09999]
* AHML_03365: arginine ABC transporter ATP-binding protein [K10000; EC 7.4.2.1]
* AHML_14375: amino acid ABC transporter substrate-binding protein [K02424]
* AHML_14370: L-cystine ABC transporter permease [K10009]
* AHML_14365: amino acid ABC transporter, ATP-binding protein [K10010; EC 7.4.2.1]
* AHML_22315: cystine-binding periplasmic protein [K16961]
* AHML_22310: amino-acid ABC transporter permease YckJ [K16962]
* AHML_22305: L-cystine ABC transporter ATP-binding protein [K16963]
* AHML_09250: arginine and ornithine binding protein [K10022]
* AHML_09260: histidine ABC transporter permease HisM [K10023]
* AHML_09255: histidine ABC transporter permease HisQ [K10024]
* AHML_09245: ABC-type histidine/lysine/arginine/ornithine transporter ATP-binding protein [K10025; EC 7.4.2.1]
* AHML_00595: leucine ABC transporter subunit substrate-binding protein LivK [K01999]
* AHML_00590: high-affinity branched-chain amino acid transport system permeaseprotein LivH [K01997]
* livM (AHML_00585): leucine/isoleucine/valine transporter permease subunit [K01998]
* livG (AHML_00580): leucine/isoleucine/valine transporter ATP-binding subunit [K01995]
* AHML_00575: high-affinity branched-chain amino acid ABC transporter ATP-binding protein LivF [K01996]
* AHML_04620: D-methionine ABC transporter periplasmic D-methionine-binding lipoprotein [K02073]
* AHML_14230: outer membrane lipoprotein [K02073]
* AHML_04625: D-methionine ABC transporter permease [K02072]
* metN (AHML_04630): DL-methionine transporter ATP-binding subunit [K02071]
* AHML_19260: murein tripeptide ABC transporter periplasmic substrate-binding protein [K15580]
* AHML_13875: oligopeptide ABC transporter periplasmic oligopeptide-binding protein [K15580]
* AHML_12900: periplasmic murein peptide-binding protein [K15580]
* AHML_15340: periplasmic murein peptide-binding protein [K15580]
* oppB (AHML_13870): oligopeptide transporter permease [K15581]
* AHML_13865: oligopeptide ABC transporter permease [K15582]
* AHML_13860: oligopeptide transporter ATP-binding component [K15583]
* AHML_13850: oligopeptide ABC transporter ATP-binding protein OppF [K10823]
* AHML_10155: peptide ABC transporter periplasmic peptide-binding protein SapA [K19226]
* AHML_10150: peptide ABC transporter permease SapB [K19227]
* AHML_10145: peptide ABC transporter permease SapC [K19228]
* AHML_10140: peptide ABC transporter ATP-binding protein SapD [K19229]
* AHML_10135: peptide ABC transporter ATP-binding protein SapF [K19230]
* AHML_15390: oligopeptide ABC transporter periplasmic protein [K13893]
* AHML_18290: oligopeptide-binding protein OppA [K13893]
* AHML_18300: oligopeptide transport system permease OppB [K13894]
* AHML_18295: inner membrane ABC transporter permease YejE [K13895]
* AHML_13120: periplasmic binding protein [K25286]
* AHML_13100: iron ABC transporter permease [K23186]
* AHML_13105: iron ABC transporter permease [K23187]
* AHML_13110: iron ABC transporter ATP-binding protein [K23188; EC 7.2.2.17, 7.2.2.-]
* AHML_22270: ferrichrome-binding periplasmic protein [K23227]
* AHML_22275: iron-hydroxamate transporter permease subunit [K23228]
* AHML_22265: ferrichrome ABC transporter ATP-binding protein [K10829; EC 7.2.2.16]
* AHML_09445: periplasmic binding protein [K06858]
* AHML_14515: vtamin B12-transporter permease [K06073]
* AHML_14510: vitamin B12 import ATP-binding protein BtuD [K06074; EC 7.6.2.8]
* AHML_19820: zinc ABC transporter periplasmic zinc-binding protein [K09815]
* AHML_19830: zinc uptake ABC transporter permease ZnuB [K09816]
* AHML_19825: high-affinity zinc uptake ABC transporter ATP-binding protein ZnuC [K09817; EC 7.2.2.20]
* AHML_12870: lipoprotein releasing system, transmembrane protein LolE [K09808]
* AHML_12880: lipoprotein-releasing system transmembrane protein LolC [K09808]
* AHML_12875: lipoprotein releasing system, ATP-binding protein [K09810; EC 7.6.2.-]
* AHML_07555: hypothetical protein [K02196]
* AHML_07550: heme exporter protein C [K02195]
* AHML_07545: heme exporter protein CcmB [K02194]
* AHML_07540: heme ABC exporter, ATP-binding protein CcmA [K02193; EC 7.6.2.5]
* AHML_19685: permease [K07091]
* AHML_19680: lipopolysaccharide ABC transporter permease [K11720]
* AHML_20785: ABC transporter ATP-binding protein [K06861; EC 7.5.2.5]
* AHML_01840: cell division membrane protein [K09811]
* AHML_01835: cell division ATP-binding protein FtsE [K09812]
* AHML_14860: lipid A export permease/ATP-binding protein MsbA [K11085; EC 7.5.2.6]
* AHML_10830: ABC transporter ATP-binding protein [K18889]
* AHML_10840: drug efflux ABC transporter ATP-binding and permease subunits [K18890]
* AHML_18445: ABC transporter ATP-binding protein [K05674]
* AHML_14345: toxin secretion ATP-binding protein [K12541]
* AHML_16335: cysteine/glutathione ABC transporter membrane/ATP-binding component [K16012]
* AHML_16330: cysteine/glutathione ABC transporter membrane/ATP-binding component [K16013]
* AHML_16140: macrolide-specific ABC-type efflux carrier [K05685; EC 7.6.2.-]
* AHML_03885: macrolide-specific ABC-type efflux carrier [K05685; EC 7.6.2.-]
* AHML_22260: multidrug transporter membrane component/ATP-binding component [K06159]
